# Cardiolipin Biosynthesis CL(15:0/15:0/16:1(9Z)/24:1(9Z)) (PW011445)

Organism: Saccharomyces cerevisiae S288C
Source: YMDB

## Proteins
Probable 1-acyl-sn-glycerol-3-phosphate acyltransferase (SLC1, YDL052C, P33333); Glycerol-3-phosphate O-acyltransferase 1 (GPT1, YBL011W, P32784); Glycerol-3-phosphate O-acyltransferase 2 (GPT2, YKR067W, P36148); Lysophospholipid acyltransferase (ALE1, YOR175C, Q08548); CDP-diacylglycerol--glycerol-3-phosphate 3-phosphatidyltransferase (PGS1, YCL004W, P25578); Phosphatidate cytidylyltransferase (CDS1, YBR029C, P38221); Cardiolipin synthase (CRD1, YDL142C, Q07560); Lipase 5 (TGL5, YOR081C, Q12043); Lipase 4 (TGL4, YKR089C, P36165); Phosphatidylglycerophosphatase GEP4, mitochondrial (GEP4, YHR100C, P38812); Taz1p (N1NWI7); Cld1p (N1P9W4); Mitochondrial distribution and morphology protein 35 (MDM35, YKL053C-A, O60200); Mitochondrial distribution and morphology protein 10 (MDM10, YAL010C, P18409); Maintenance of mitochondrial morphology protein 1 (MMM1, YLL006W, P41800); Mitochondrial distribution and morphology protein 34 (MDM34, YGL219C, P53083); Phosphatidate cytidylyltransferase, mitochondrial (TAM41, YGR046W, P53230); Protein UPS1, mitochondrial (UPS1, YLR193C, Q05776); Lysophosphatidic acid:oleoyl-CoA acyltransferase 1 (LOA1, YPR139C, Q06508); Mitochondrial distribution and morphology protein 12 (MDM12, YOL009C, Q92328)

## Metabolites
Coenzyme A; Glycerol 3-phosphate; Pyrophosphate; LPA(16:0/0:0); Cytidine triphosphate; Palmityl-CoA; Dihydroxyacetone phosphate; Cytidine monophosphate; NADPH; NADP; hexadec-2-enoyl-CoA; palmitoyl-CoA; hydron; water; phosphate; PA(16:0/16:1(9Z)); CL(15:0/15:0/16:1(9Z)/24:1(9Z)); 1-MLCL(0:0/15:0/15:0/16:1(9Z)); 2-MLCL(15:0/15:0/16:1(9Z)/0:0); CDP-DG(15:0/15:0); CDP-DG(16:1(9Z)/24:1(9Z)); PA(15:0/15:0); PGP(15:0/15:0); PG(15:0/15:0); Glycerone phosphate

## Reactions of these enzymes among the pathway's metabolites
1. PA(15:0/15:0) + Hydrogen Ion + Cytidine triphosphate => Pyrophosphate + CDP-DG(15:0/15:0); enzyme: Phosphatidate cytidylyltransferase (CDS1), Phosphatidate cytidylyltransferase, mitochondrial (TAM41)
2. CDP-DG(15:0/15:0) + Glycerol 3-phosphate => PGP(15:0/15:0) + Hydrogen Ion + Cytidine monophosphate; enzyme: CDP-diacylglycerol--glycerol-3-phosphate 3-phosphatidyltransferase (PGS1)
3. PGP(15:0/15:0) + Water => Phosphate + PG(15:0/15:0); enzyme: Phosphatidylglycerophosphatase GEP4, mitochondrial (GEP4)
4. PG(15:0/15:0) + CDP-DG(16:1(9Z)/24:1(9Z)) => Cytidine monophosphate + Hydrogen Ion + CL(15:0/15:0/16:1(9Z)/24:1(9Z)); enzyme: Cardiolipin synthase (CRD1)
5. CL(15:0/15:0/16:1(9Z)/24:1(9Z)) => 1-MLCL(0:0/15:0/15:0/16:1(9Z)); enzyme: Cld1p (N1P9W4)
6. 2-MLCL(15:0/15:0/16:1(9Z)/0:0) => CL(15:0/15:0/16:1(9Z)/24:1(9Z)); enzyme: Taz1p (N1NWI7)